A KEGG organism pathway
Organism: Hyphomicrobium denitrificans ATCC 51888 (Prokaryotes > Bacteria > Alphaproteobacteria > Hyphomicrobium)
Derived from the reference map by orthology, which does not show that the pathway is active here.

[Reaction sequence 1 (genes listed for only part of it)]
(1) Sulfate => Adenylyl sulfate. ATP + Sulfate <=> Diphosphate + Adenylyl sulfate (R00529, EC 2.7.7.4). Catalysed by sulfate adenylyltransferase subunit 1: Hden_1046; sulfate adenylyltransferase subunit 2: Hden_1047.
(2) Adenylyl sulfate => 3'-Phosphoadenylyl sulfate. Reaction R00509. No gene is listed for this step.
(3) 3'-Phosphoadenylyl sulfate => Sulfite. Thioredoxin + 3'-Phosphoadenylyl sulfate <=> Thioredoxin disulfide + Sulfite + Adenosine 3',5'-bisphosphate (R02021, EC 1.8.4.8). Catalysed by phosphoadenosine phosphosulfate reductase: Hden_1048.
(4) Sulfite => Hydrogen sulfide. Hydrogen sulfide + 3 NADP+ + 3 H2O <=> Sulfite + 3 NADPH + 3 H+ (R00858, EC 1.8.1.2). Catalysed by sulfite reductase (NADPH) flavoprotein alpha-component: Hden_1490; sulfite reductase (NADPH) hemoprotein beta-component: Hden_1491.

[Further reactions]
Thiosulfate => Tetrathionate. 2 Thiosulfate + 2 Ferricytochrome c <=> Tetrathionate + 2 Ferrocytochrome c (R00029, EC 1.8.2.2). Catalysed by thiosulfate dehydrogenase: Hden_2748.
Thiosulfate => Sulfate. Thiosulfate + 5 H2O + 8 Ferricytochrome c <=> 2 Sulfate + 8 Ferrocytochrome c + 10 H+ (R10151). Catalysed by L-cysteine S-thiosulfotransferase: Hden_0703; L-cysteine S-thiosulfotransferase: Hden_0702; S-sulfosulfanyl-L-cysteine sulfohydrolase: Hden_0706; sulfane dehydrogenase subunit SoxC: Hden_1146; sulfur-oxidizing protein SoxY: Hden_0338, Hden_0704, Hden_1000, Hden_1147, Hden_1400; sulfur-oxidizing protein SoxZ: Hden_0705, Hden_1399; S-disulfanyl-L-cysteine oxidoreductase SoxD: Hden_1145.
Hydrogen sulfide => Sulfur. Hydrogen sulfide + 2 Ferricytochrome c <=> Sulfur + 2 Ferrocytochrome c + 2 H+ (R09499, EC 1.8.2.3). Catalysed by sulfide dehydrogenase [flavocytochrome c] flavoprotein chain: Hden_1401.
Hydrogen sulfide => L-Cysteine. O-Acetyl-L-serine + Hydrogen sulfide <=> L-Cysteine + Acetate (R00897, EC 2.5.1.47). Catalysed by cysteine synthase: Hden_3429, Hden_3512.

Name of this pathway: Sulfur cycle - Hyphomicrobium denitrificans ATCC 51888
KEGG pathway hdn01320
Class: Pathway map

[Modules complete in this genome]
Cysteine biosynthesis, serine => cysteine (M00021)
Sulfur oxidation, SOX system, thiosulfate => sulfate (M00595)
